Histidine metabolism - Pseudomonas oryzihabitans USDA-ARS-USMARC-56511
KEGG pathway por00340
Organism: Pseudomonas oryzihabitans USDA-ARS-USMARC-56511 (Prokaryotes > Bacteria > other Gammaproteobacteria > Pseudomonas)
Genes are placed on KEGG's reference pathway by orthology. The organism may not use every step.
Class: Metabolism > Amino acid metabolism

## Histidine biosynthesis, PRPP => histidine (module M00026, complete in this genome)
1. 5-Phospho-alpha-D-ribose 1-diphosphate <=> 1-(5-Phospho-D-ribosyl)-ATP. 1-(5-Phospho-D-ribosyl)-ATP + Diphosphate <=> ATP + 5-Phospho-alpha-D-ribose 1-diphosphate (R01071, EC 2.4.2.17). Catalysed by ATP phosphoribosyltransferase: hisG (APT59_06060); ATP phosphoribosyltransferase regulatory subunit: hisZ (APT59_19560).
2. 1-(5-Phospho-D-ribosyl)-ATP => Phosphoribosyl-AMP. 1-(5-Phospho-D-ribosyl)-ATP + H2O <=> Phosphoribosyl-AMP + Diphosphate (R04035, EC 3.6.1.31). Catalysed by phosphoribosyl-ATP pyrophosphohydrolase: APT59_03040.
3. Phosphoribosyl-AMP => 5-(5-Phospho-D-ribosylaminoformimino)-1-(5-phosphoribosyl)-imidazole-4-carboxamide. Phosphoribosyl-AMP + H2O <=> 5-(5-Phospho-D-ribosylaminoformimino)-1-(5-phosphoribosyl)-imidazole-4-carboxamide (R04037, EC 3.5.4.19). Catalysed by phosphoribosyl-AMP cyclohydrolase: hisI (APT59_03045).
4. 5-(5-Phospho-D-ribosylaminoformimino)-1-(5-phosphoribosyl)-imidazole-4-carboxamide <=> N-(5'-Phospho-D-1'-ribulosylformimino)-5-amino-1-(5''-phospho-D-ribosyl)-4-imidazolecarboxamide (R04640, EC 5.3.1.16). Catalysed by phosphoribosylformimino-5-aminoimidazole carboxamide ribotide isomerase: APT59_01695.
5. N-(5'-Phospho-D-1'-ribulosylformimino)-5-amino-1-(5''-phospho-D-ribosyl)-4-imidazolecarboxamide => D-erythro-1-(Imidazol-4-yl)glycerol 3-phosphate. N-(5'-Phospho-D-1'-ribulosylformimino)-5-amino-1-(5''-phospho-D-ribosyl)-4-imidazolecarboxamide + L-Glutamine <=> D-erythro-1-(Imidazol-4-yl)glycerol 3-phosphate + 1-(5'-Phosphoribosyl)-5-amino-4-imidazolecarboxamide + L-Glutamate (R04558, EC 4.3.2.10). Catalysed by imidazole glycerol-phosphate synthase subunit HisF: APT59_01700; imidazole glycerol-phosphate synthase subunit HisH: hisH (APT59_01685).
6. D-erythro-1-(Imidazol-4-yl)glycerol 3-phosphate => 3-(Imidazol-4-yl)-2-oxopropyl phosphate. D-erythro-1-(Imidazol-4-yl)glycerol 3-phosphate <=> 3-(Imidazol-4-yl)-2-oxopropyl phosphate + H2O (R03457, EC 4.2.1.19). Catalysed by imidazoleglycerol-phosphate dehydratase: APT59_01680.
7. 3-(Imidazol-4-yl)-2-oxopropyl phosphate <=> L-Histidinol phosphate. L-Histidinol phosphate + 2-Oxoglutarate <=> 3-(Imidazol-4-yl)-2-oxopropyl phosphate + L-Glutamate (R03243, EC 2.6.1.9). Catalysed by histidinol-phosphate aminotransferase: APT59_06070, APT59_14845.
8. L-Histidinol phosphate => L-Histidinol. L-Histidinol phosphate + H2O <=> L-Histidinol + Orthophosphate (R03013, EC 3.1.3.15). Catalysed by histidinol-phosphatase: APT59_18585; histidinol-phosphatase: APT59_08805.
9. L-Histidinol => L-Histidinal. L-Histidinol + NAD+ <=> L-Histidinal + NADH + H+ (R03012, EC 1.1.1.23). Catalysed by histidinol dehydrogenase: APT59_06065.
10. L-Histidinal => L-Histidine. L-Histidinal + H2O + NAD+ <=> L-Histidine + NADH + H+ (R01163, EC 1.1.1.23). Catalysed by histidinol dehydrogenase: APT59_06065.

## Histidine degradation, histidine => N-formiminoglutamate => glutamate (module M00045, complete in this genome)
1. L-Histidine => Urocanate. L-Histidine <=> Urocanate + Ammonia (R01168, EC 4.3.1.3). Catalysed by histidine ammonia-lyase: APT59_06410, APT59_19030.
2. Urocanate => 4-Imidazolone-5-propanoate. 4-Imidazolone-5-propanoate <=> Urocanate + H2O (R02914, EC 4.2.1.49). Catalysed by urocanate hydratase: APT59_06400.
3. 4-Imidazolone-5-propanoate => N-Formimino-L-glutamate. 4-Imidazolone-5-propanoate + H2O <=> N-Formimino-L-glutamate (R02288, EC 3.5.2.7). Catalysed by imidazolonepropionase: APT59_06390.
4. N-Formimino-L-glutamate => N-Formyl-L-glutamate. Reaction R02286. No gene is listed for this step.
5. N-Formyl-L-glutamate => L-Glutamate. Reaction R00525. No gene is listed for this step.
* Alternative to steps 4-5: N-Formimino-L-glutamate => L-Glutamate. N-Formimino-L-glutamate + H2O <=> L-Glutamate + Formamide (R02285, EC 3.5.3.8). Catalysed by formiminoglutamase: APT59_06395.

## Further reactions
* L-Glutamate + L-Cysteine => gamma-L-Glutamyl-L-cysteine. ATP + L-Glutamate + L-Cysteine <=> ADP + Orthophosphate + gamma-L-Glutamyl-L-cysteine (R00894, EC 6.3.2.2). Catalysed by glutamate---cysteine ligase: APT59_20220.
* L-Histidine => Hercynine. L-Histidine + 3 S-Adenosyl-L-methionine + H+ <=> Hercynine + 3 S-Adenosyl-L-homocysteine (R01169, EC 2.1.1.44). Catalysed by L-histidine Nalpha-methyltransferase: APT59_13655.
* Imidazole-4-acetaldehyde => Imidazole-4-acetate. Imidazole-4-acetaldehyde + NAD+ + H2O <=> Imidazole-4-acetate + NADH + H+ (R04065, EC 1.2.1.3). Catalysed by aldehyde dehydrogenase (NAD+): APT59_10535, APT59_19430.
* N-Methylhistamine => Methylimidazole acetaldehyde. N-Methylhistamine + H2O + Oxygen <=> Methylimidazole acetaldehyde + Ammonia + Hydrogen peroxide (R04674, EC 1.4.3.4). Catalysed by monoamine oxidase: APT59_03455.

## Modules complete in this genome
* Histidine biosynthesis, PRPP => histidine (M00026)
* Histidine degradation, histidine => N-formiminoglutamate => glutamate (M00045)
